Fatty acid biosynthesis in an organism or community that the file does not name
Subsystem of bin27.mdl (vicru93/Community-scale-metabolic-modelling-in-AD), a genome-scale metabolic model of an organism or community that the file does not name. It holds 29 reactions and 20 genes.
The model file names no subsystems; reactions are grouped by the subsystem or pathway that their identifiers have in BiGG, VMH, KEGG or MetaCyc, so a group may be only a fragment of its pathway.

1. (3R)-3-Hydroxybutanoyl-[acyl-carrier-protein] hydro-lyase (rxn05334_c0), EC 2.3.1.85, 4.2.1.58, 2.3.1.86, 4.2.1.59, 4.2.1.61
   (R)-3-Hydroxyoctanoyl-[acyl-carrier protein] ⇌ H2O + (2E)-Octenoyl-[acp]  (cytosol)
   Genes: bin27.fa_assembly.RAST.CDS.10
   KEGG R04537; MetaNetX MNXR94888

2. (3R)-3-Hydroxybutanoyl-[acyl-carrier-protein] hydro-lyase (rxn05329_c0), EC 4.2.1.58
   (R)-3-Hydroxybutanoyl-[acyl-carrier protein] ⇌ H2O + But-2-enoyl-[acyl-carrier protein]  (cytosol)
   Genes: bin27.fa_assembly.RAST.CDS.10
   KEGG R04428; MetaNetX MNXR94886

3. (3R)-3-Hydroxypalmitoyl-[acyl-carrier-protein] hydro-lyase (rxn05335_c0), EC 4.2.1.59, 2.3.1.85, 4.2.1.61, 2.3.1.86
   HMA ⇌ H2O + (2E)-Tetradecenoyl-[acp]  (cytosol)
   Genes: bin27.fa_assembly.RAST.CDS.10
   KEGG R04568; MetaNetX MNXR94879

4. [Acyl-carrier-protein] acetyltransferase (rxn05458_c0)
   CoA + H+ + hexadecanoyl-acp ⇌ Palmitoyl-CoA + ACP  (cytosol)
   Genes: bin27.fa_assembly.RAST.CDS.814_mRNA and bin27.fa_assembly.RAST.CDS.814
   KEGG R10700; MetaNetX MNXR114020

5. Malonyl-CoA:[acyl-carrier-protein] S-malonyltransferase (rxn05465_c0), EC 2.3.1.85, 2.3.1.86, 2.3.1.39
   H+ + Malonyl-CoA + ACP ⇌ CoA + Malonyl-acyl-carrierprotein-  (cytosol)
   Genes: bin27.fa_assembly.RAST.CDS.203_mRNA and bin27.fa_assembly.RAST.CDS.203 and bin27.fa_assembly.RAST.CDS.896 and bin27.fa_assembly.RAST.CDS.896_mRNA and bin27.fa_assembly.RAST.CDS.814_mRNA and bin27.fa_assembly.RAST.CDS.814
   Rhea 41795; KEGG R01626; MetaNetX MNXR101421

6. butyryl-[acyl-carrier protein]:malonyl-[acyl-carrier-protein] C-acyltransferase (decarboxylating) (rxn05346_c0), EC 2.3.1.85, 2.3.1.179, 2.3.1.86, 2.3.1.180, 2.3.1.41
   Butyryl-ACP + Malonyl-acyl-carrierprotein- → CO2 + 3-Oxohexanoyl-[acp] + ACP  (cytosol)
   Genes: (bin27.fa_assembly.RAST.CDS.225_mRNA and bin27.fa_assembly.RAST.CDS.225) or (bin27.fa_assembly.RAST.CDS.897_mRNA and bin27.fa_assembly.RAST.CDS.645 and bin27.fa_assembly.RAST.CDS.645_mRNA and bin27.fa_assembly.RAST.CDS.897)
   Rhea 42251; KEGG R04952; MetaNetX MNXR109245

7. (3R)-3-Hydroxyhexanoyl-[acyl-carrier-protein]:NADP+ oxidoreductase (rxn05337_c0), EC 2.3.1.85, 2.3.1.86, 1.1.1.100
   NADP + D-3-Hydroxyhexanoyl-[acp] ⇌ NADPH + 3-Oxohexanoyl-[acp]  (cytosol)
   Genes: (bin27.fa_assembly.RAST.CDS.859_mRNA and bin27.fa_assembly.RAST.CDS.859) or bin27.fa_assembly.RAST.CDS.1346
   KEGG R04953; MetaNetX MNXR94952, MNXR122847

8. acetyl-CoA:[acyl-carrier-protein] S-acetyltransferase (rxn05349_c0), EC 2.3.1.85, 2.3.1.179, 2.3.1.86, 2.3.1.38, 2.3.1.180
   Acetyl-CoA + ACP ⇌ CoA + Acetyl-ACP  (cytosol)
   Genes: bin27.fa_assembly.RAST.CDS.896_mRNA and bin27.fa_assembly.RAST.CDS.203_mRNA and bin27.fa_assembly.RAST.CDS.203 and bin27.fa_assembly.RAST.CDS.896
   KEGG R01624; MetaNetX MNXR95376

9. Acyl-[acyl-carrier-protein]:malonyl-[acyl-carrier-protein] C-acyltransferase (decarboxylating) (rxn05347_c0), EC 2.3.1.85, 2.3.1.179, 2.3.1.86, 2.3.1.180, 2.3.1.41
   Malonyl-acyl-carrierprotein- + Acetyl-ACP → CO2 + Acetoacetyl-ACP + ACP  (cytosol)
   Genes: (bin27.fa_assembly.RAST.CDS.225_mRNA and bin27.fa_assembly.RAST.CDS.225) or (bin27.fa_assembly.RAST.CDS.897_mRNA and bin27.fa_assembly.RAST.CDS.645 and bin27.fa_assembly.RAST.CDS.645_mRNA and bin27.fa_assembly.RAST.CDS.897)
   KEGG R04355; MetaNetX MNXR100912

10. (3R)-3-Hydroxybutanoyl-[acyl-carrier protein]:NADP+ oxidoreductase (rxn05339_c0), EC 2.3.1.85, 2.3.1.86, 1.1.1.100
   NADP + (R)-3-Hydroxybutanoyl-[acyl-carrier protein] ⇌ NADPH + Acetoacetyl-ACP  (cytosol)
   Genes: (bin27.fa_assembly.RAST.CDS.859_mRNA and bin27.fa_assembly.RAST.CDS.859) or bin27.fa_assembly.RAST.CDS.1346
   KEGG R04533; MetaNetX MNXR94951

11. hexanoyl-[acyl-carrier protein]:malonyl-[acyl-carrier-protein] C-acyltransferase (decarboxylating) (rxn05350_c0), EC 2.3.1.85, 2.3.1.179, 2.3.1.86, 2.3.1.180, 2.3.1.41
   H+ + Hexanoyl-ACP + Malonyl-acyl-carrierprotein- → CO2 + 3-oxooctanoyl-acp + ACP  (cytosol)
   Genes: (bin27.fa_assembly.RAST.CDS.225_mRNA and bin27.fa_assembly.RAST.CDS.225) or (bin27.fa_assembly.RAST.CDS.897_mRNA and bin27.fa_assembly.RAST.CDS.645 and bin27.fa_assembly.RAST.CDS.645_mRNA and bin27.fa_assembly.RAST.CDS.897)
   KEGG R04957; MetaNetX MNXR109248

12. (3R)-3-Hydroxyoctanoyl-[acyl-carrier-protein]:NADP+ oxidoreductase (rxn05341_c0), EC 2.3.1.85, 2.3.1.86, 1.1.1.100
   NADP + (R)-3-Hydroxyoctanoyl-[acyl-carrier protein] ⇌ NADPH + H+ + 3-oxooctanoyl-acp  (cytosol)
   Genes: (bin27.fa_assembly.RAST.CDS.859_mRNA and bin27.fa_assembly.RAST.CDS.859) or bin27.fa_assembly.RAST.CDS.1346
   KEGG R04536; MetaNetX MNXR94953

13. FabH (rxn08766_c0), EC 2.3.1.180
   Acetyl-CoA + Malonyl-acyl-carrierprotein- → CoA + CO2 + Acetoacetyl-ACP  (cytosol)
   Genes: bin27.fa_assembly.RAST.CDS.225
   Rhea 12083, 12081; KEGG R10707; MetaNetX MNXR100913

14. Decanoyl-[acyl-carrier protein]:malonyl-[acyl-carrier-protein] C-acyltransferase (decarboxylating) (rxn05348_c0), EC 2.3.1.85, 2.3.1.179, 2.3.1.86, 2.3.1.180, 2.3.1.41
   Decanoyl-ACP + Malonyl-acyl-carrierprotein- → CO2 + 3-oxododecanoyl-acp + ACP  (cytosol)
   Genes: (bin27.fa_assembly.RAST.CDS.225_mRNA and bin27.fa_assembly.RAST.CDS.225) or (bin27.fa_assembly.RAST.CDS.897_mRNA and bin27.fa_assembly.RAST.CDS.645 and bin27.fa_assembly.RAST.CDS.645_mRNA and bin27.fa_assembly.RAST.CDS.897)
   KEGG R04963; MetaNetX MNXR109254

15. (3R)-3-Hydroxydodecanoyl-[acyl-carrier-protein]:NADP+ oxidoreductase (rxn05340_c0), EC 2.3.1.85, 2.3.1.86, 1.1.1.100
   NADP + D-3-Hydroxydodecanoyl-[acp] ⇌ NADPH + 3-oxododecanoyl-acp  (cytosol)
   Genes: (bin27.fa_assembly.RAST.CDS.859_mRNA and bin27.fa_assembly.RAST.CDS.859) or bin27.fa_assembly.RAST.CDS.1346
   KEGG R04964; MetaNetX MNXR94942, MNXR122850

16. dodecanoyl-[acyl-carrier-protein]:malonyl-[acyl-carrier-protein] C-acyltransferase (decarboxylating) (rxn05345_c0), EC 2.3.1.85, 2.3.1.179, 2.3.1.86, 2.3.1.180, 2.3.1.41
   Dodecanoyl-ACP + Malonyl-acyl-carrierprotein- → CO2 + 3-oxotetradecanoyl-acp + ACP  (cytosol)
   Genes: (bin27.fa_assembly.RAST.CDS.225_mRNA and bin27.fa_assembly.RAST.CDS.225) or (bin27.fa_assembly.RAST.CDS.897_mRNA and bin27.fa_assembly.RAST.CDS.645 and bin27.fa_assembly.RAST.CDS.645_mRNA and bin27.fa_assembly.RAST.CDS.897)
   KEGG R04726; MetaNetX MNXR109082

17. (3R)-3-Hydroxytetradecanoyl-[acyl-carrier-protein]:NADP+ oxidoreductase (rxn05342_c0), EC 2.3.1.85, 2.3.1.86, 1.1.1.100
   NADP + HMA ⇌ NADPH + 3-oxotetradecanoyl-acp  (cytosol)
   Genes: (bin27.fa_assembly.RAST.CDS.859_mRNA and bin27.fa_assembly.RAST.CDS.859) or bin27.fa_assembly.RAST.CDS.1346
   KEGG R04566; MetaNetX MNXR94944

18. Tetradecanoyl-[acyl-carrier protein]:malonyl-[acyl-carrier-protein] C-acyltransferase (decarboxylating) (rxn05344_c0), EC 2.3.1.85, 2.3.1.179, 2.3.1.86, 2.3.1.180, 2.3.1.41
   Myristoyl-ACP + Malonyl-acyl-carrierprotein- → CO2 + 3-oxohexadecanoyl-acp + ACP  (cytosol)
   Genes: (bin27.fa_assembly.RAST.CDS.225_mRNA and bin27.fa_assembly.RAST.CDS.225) or (bin27.fa_assembly.RAST.CDS.897_mRNA and bin27.fa_assembly.RAST.CDS.645 and bin27.fa_assembly.RAST.CDS.645_mRNA and bin27.fa_assembly.RAST.CDS.897)
   KEGG R04968; MetaNetX MNXR109257

19. (3R)-3-Hydroxypalmitoyl-[acyl-carrier-protein]:NADP+ oxidoreductase (rxn05336_c0), EC 2.3.1.85, 2.3.1.86, 1.1.1.100
   NADP + R-3-hydroxypalmitoyl-acyl-carrierprotein- ⇌ NADPH + 3-oxohexadecanoyl-acp  (cytosol)
   Genes: (bin27.fa_assembly.RAST.CDS.859_mRNA and bin27.fa_assembly.RAST.CDS.859) or bin27.fa_assembly.RAST.CDS.1346
   KEGG R04543; MetaNetX MNXR94946

20. Octanoyl-[acyl-carrier protein]:malonyl-[acyl-carrier-protein] C-acyltransferase (decarboxylating) (rxn05343_c0), EC 2.3.1.85, 2.3.1.179, 2.3.1.86, 2.3.1.180, 2.3.1.41
   Octanoyl-ACP + Malonyl-acyl-carrierprotein- → CO2 + 3-oxodecanoyl-acp + ACP  (cytosol)
   Genes: (bin27.fa_assembly.RAST.CDS.225_mRNA and bin27.fa_assembly.RAST.CDS.225) or (bin27.fa_assembly.RAST.CDS.897_mRNA and bin27.fa_assembly.RAST.CDS.645 and bin27.fa_assembly.RAST.CDS.645_mRNA and bin27.fa_assembly.RAST.CDS.897)
   KEGG R04960; MetaNetX MNXR109251

21. (3R)-3-Hydroxydecanoyl-[acyl-carrier-protein]:NADP+ oxidoreductase (rxn05338_c0), EC 2.3.1.85, 2.3.1.86, 1.1.1.100
   NADP + (R)-3-Hydroxydecanoyl-[acyl-carrier protein] ⇌ NADPH + H+ + 3-oxodecanoyl-acp  (cytosol)
   Genes: (bin27.fa_assembly.RAST.CDS.859_mRNA and bin27.fa_assembly.RAST.CDS.859) or bin27.fa_assembly.RAST.CDS.1346
   KEGG R04534; MetaNetX MNXR94941

22. fatty-acyl-ACP synthase (n-C18:0ACP), mitochondrial (rxn09428_c0)
   2 NADPH + 2 H+ + Malonyl-acyl-carrierprotein- + Palmitoyl-ACP → Octadecanoyl-ACP + H2O + 2 NADP + CO2 + ACP  (cytosol)
   MetaNetX MNXR136019

23. fatty-acid--CoA ligase (hexadecenoate), peroxisomal (rxn09450_c0)
   ATP + CoA + hexadecenoate → PPi + AMP + Hexadecenoyl-CoA  (cytosol)
   Genes: bin27.fa_assembly.RAST.CDS.1605_mRNA and bin27.fa_assembly.RAST.CDS.1605 and bin27.fa_assembly.RAST.CDS.917_mRNA and bin27.fa_assembly.RAST.CDS.917
   MetaNetX MNXR136034

24. (3R)-3-Hydroxybutanoyl-[acyl-carrier-protein] hydro-lyase (rxn05330_c0), EC 4.2.1.59, 2.3.1.85, 2.3.1.86, 4.2.1.58
   D-3-Hydroxyhexanoyl-[acp] ⇌ H2O + (2E)-Hexenoyl-[acp]  (cytosol)
   Genes: bin27.fa_assembly.RAST.CDS.10
   KEGG R04954; MetaNetX MNXR122848, MNXR94887

25. Palmitate:CoA ligase (AMP-forming) (rxn00947_c0), EC 6.2.1.3
   ATP + CoA + Palmitate → PPi + AMP + H+ + Palmitoyl-CoA  (cytosol)
   Genes: bin27.fa_assembly.RAST.CDS.1605_mRNA and bin27.fa_assembly.RAST.CDS.1605 and bin27.fa_assembly.RAST.CDS.917_mRNA and bin27.fa_assembly.RAST.CDS.917
   Rhea 30754; KEGG R01280; MetaNetX MNXR99153

26. (3R)-3-Hydroxybutanoyl-[acyl-carrier-protein] hydro-lyase (rxn05331_c0), EC 2.3.1.85, 4.2.1.58, 2.3.1.86, 4.2.1.60, 4.2.1.59, 4.2.1.61
   D-3-Hydroxydodecanoyl-[acp] ⇌ H2O + (2E)-Dodecenoyl-[acp]  (cytosol)
   Genes: bin27.fa_assembly.RAST.CDS.10
   KEGG R04965; MetaNetX MNXR94877, MNXR122851

27. (3R)-3-Hydroxypalmitoyl-[acyl-carrier-protein] hydro-lyase (rxn05332_c0), EC 2.3.1.86, 2.3.1.85, 4.2.1.61
   R-3-hydroxypalmitoyl-acyl-carrierprotein- ⇌ H2O + (2E)-Hexadecenoyl-[acp]  (cytosol)
   Genes: bin27.fa_assembly.RAST.CDS.10
   KEGG R04544; MetaNetX MNXR94881

28. (3R)-3-Hydroxybutanoyl-[acyl-carrier-protein] hydro-lyase (rxn05333_c0), EC 2.3.1.85, 4.2.1.58, 2.3.1.86, 4.2.1.60, 4.2.1.61
   (R)-3-Hydroxydecanoyl-[acyl-carrier protein] ⇌ H2O + H+ + (2E)-Decenoyl-[acp]  (cytosol)
   Genes: bin27.fa_assembly.RAST.CDS.10
   KEGG R04535; MetaNetX MNXR94876

29. Acetyl-CoA:carbon-dioxide ligase (ADP-forming) (rxn00533_c0), EC 6.4.1.2
   ATP + Acetyl-CoA + H2CO3 → ADP + Phosphate + H+ + Malonyl-CoA  (cytosol)
   Rhea 11311, 11309; KEGG R00742; MetaNetX MNXR95219